Metabolic pathways - Metabacillus elymi (part 1 of 9)
KEGG pathway meku01100
Organism: Metabacillus elymi (Prokaryotes > Bacteria > Bacilli > Metabacillus)
Genes are placed on KEGG's reference pathway by orthology. The organism may not use every step.
Class: Pathway map

Fatty acid biosynthesis, elongation (module M00083, complete in this genome)
(1) Acetyl-[acyl-carrier protein] + Malonyl-[acyl-carrier protein] <=> Acetoacetyl-[acp]. Acetyl-[acyl-carrier protein] + Malonyl-[acyl-carrier protein] <=> Acetoacetyl-[acp] + CO2 + Acyl-carrier protein (R04355, EC 2.3.1.179). Catalysed by 3-oxoacyl-[acyl-carrier-protein] synthase II: fabF (HUW50_13570), fabF (HUW50_24630).
(2) Acetoacetyl-[acp] <=> (3R)-3-Hydroxybutanoyl-[acyl-carrier protein]. (3R)-3-Hydroxybutanoyl-[acyl-carrier protein] + NADP+ <=> Acetoacetyl-[acp] + NADPH + H+ (R04533, EC 1.1.1.100). Catalysed by 3-oxoacyl-[acyl-carrier protein] reductase: HUW50_02280, HUW50_15145, HUW50_16195, HUW50_16745, HUW50_18340, fabG (HUW50_19630), HUW50_20130.
(3) (3R)-3-Hydroxybutanoyl-[acyl-carrier protein] <=> But-2-enoyl-[acyl-carrier protein]. (3R)-3-Hydroxybutanoyl-[acyl-carrier protein] <=> But-2-enoyl-[acyl-carrier protein] + H2O (R04428, EC 4.2.1.59). Catalysed by 3-hydroxyacyl-[acyl-carrier-protein] dehydratase: HUW50_00030, fabZ (HUW50_07815).
(4) But-2-enoyl-[acyl-carrier protein] <=> Butyryl-[acp]. Butyryl-[acp] + NAD+ <=> But-2-enoyl-[acyl-carrier protein] + NADH + H+ (R04429, EC 1.3.1.9). Catalysed by enoyl-[acyl-carrier protein] reductase I: fabI (HUW50_13765). Alternatively: Butyryl-[acp] + NADP+ <=> But-2-enoyl-[acyl-carrier protein] + NADPH + H+ (R04430, EC 1.3.1.10, 1.3.1.104). Catalysed by enoyl-[acyl-carrier protein] reductase I: fabI; enoyl-[acyl-carrier protein] reductase III: fabL (HUW50_12015).
(5) Butyryl-[acp] + Malonyl-[acyl-carrier protein] <=> 3-Oxohexanoyl-[acp]. Butyryl-[acp] + Malonyl-[acyl-carrier protein] <=> 3-Oxohexanoyl-[acp] + CO2 + Acyl-carrier protein (R04952, EC 2.3.1.179). Catalysed by 3-oxoacyl-[acyl-carrier-protein] synthase II: fabF.
(6) 3-Oxohexanoyl-[acp] <=> (3R)-3-Hydroxyhexanoyl-[acyl-carrier protein]. (3R)-3-Hydroxyhexanoyl-[acyl-carrier protein] + NADP+ <=> 3-Oxohexanoyl-[acp] + NADPH + H+ (R04953, EC 1.1.1.100). Catalysed by 3-oxoacyl-[acyl-carrier protein] reductase: HUW50_02280, HUW50_15145, HUW50_16195, HUW50_16745, HUW50_18340, fabG, HUW50_20130.
(7) (3R)-3-Hydroxyhexanoyl-[acyl-carrier protein] <=> trans-Hex-2-enoyl-[acp]. (3R)-3-Hydroxyhexanoyl-[acyl-carrier protein] <=> trans-Hex-2-enoyl-[acp] + H2O (R04954, EC 4.2.1.59). Catalysed by 3-hydroxyacyl-[acyl-carrier-protein] dehydratase: HUW50_00030, fabZ.
(8) trans-Hex-2-enoyl-[acp] <=> Hexanoyl-[acp]. Hexanoyl-[acp] + NAD+ <=> trans-Hex-2-enoyl-[acp] + NADH + H+ (R04955, EC 1.3.1.9). Catalysed by enoyl-[acyl-carrier protein] reductase I: fabI. Alternatively: Hexanoyl-[acp] + NADP+ <=> trans-Hex-2-enoyl-[acp] + NADPH + H+ (R04956, EC 1.3.1.10, 1.3.1.104). Catalysed by enoyl-[acyl-carrier protein] reductase I: fabI; enoyl-[acyl-carrier protein] reductase III: fabL.
(9) Hexanoyl-[acp] + Malonyl-[acyl-carrier protein] <=> 3-Oxooctanoyl-[acp]. Hexanoyl-[acp] + Malonyl-[acyl-carrier protein] <=> 3-Oxooctanoyl-[acp] + CO2 + Acyl-carrier protein (R04957, EC 2.3.1.179). Catalysed by 3-oxoacyl-[acyl-carrier-protein] synthase II: fabF.
(10) 3-Oxooctanoyl-[acp] <=> (3R)-3-Hydroxyoctanoyl-[acyl-carrier protein]. (3R)-3-Hydroxyoctanoyl-[acyl-carrier protein] + NADP+ <=> 3-Oxooctanoyl-[acp] + NADPH + H+ (R04536, EC 1.1.1.100). Catalysed by 3-oxoacyl-[acyl-carrier protein] reductase: HUW50_02280, HUW50_15145, HUW50_16195, HUW50_16745, HUW50_18340, fabG, HUW50_20130.
(11) (3R)-3-Hydroxyoctanoyl-[acyl-carrier protein] <=> trans-Oct-2-enoyl-[acp]. (3R)-3-Hydroxyoctanoyl-[acyl-carrier protein] <=> trans-Oct-2-enoyl-[acp] + H2O (R04537, EC 4.2.1.59). Catalysed by 3-hydroxyacyl-[acyl-carrier-protein] dehydratase: HUW50_00030, fabZ.
(12) trans-Oct-2-enoyl-[acp] <=> Octanoyl-[acp]. Octanoyl-[acp] + NAD+ <=> trans-Oct-2-enoyl-[acp] + NADH + H+ (R04958, EC 1.3.1.9). Catalysed by enoyl-[acyl-carrier protein] reductase I: fabI. Alternatively: Octanoyl-[acp] + NADP+ <=> trans-Oct-2-enoyl-[acp] + NADPH + H+ (R04959, EC 1.3.1.10, 1.3.1.104). Catalysed by enoyl-[acyl-carrier protein] reductase I: fabI; enoyl-[acyl-carrier protein] reductase III: fabL.
(13) Octanoyl-[acp] + Malonyl-[acyl-carrier protein] <=> 3-Oxodecanoyl-[acp]. Octanoyl-[acp] + Malonyl-[acyl-carrier protein] <=> 3-Oxodecanoyl-[acp] + CO2 + Acyl-carrier protein (R04960, EC 2.3.1.179). Catalysed by 3-oxoacyl-[acyl-carrier-protein] synthase II: fabF.
(14) 3-Oxodecanoyl-[acp] <=> (3R)-3-Hydroxydecanoyl-[acyl-carrier protein]. (3R)-3-Hydroxydecanoyl-[acyl-carrier protein] + NADP+ <=> 3-Oxodecanoyl-[acp] + NADPH (R04534, EC 1.1.1.100). Catalysed by 3-oxoacyl-[acyl-carrier protein] reductase: HUW50_02280, HUW50_15145, HUW50_16195, HUW50_16745, HUW50_18340, fabG, HUW50_20130.
(15) (3R)-3-Hydroxydecanoyl-[acyl-carrier protein] <=> trans-Dec-2-enoyl-[acp]. (3R)-3-Hydroxydecanoyl-[acyl-carrier protein] <=> trans-Dec-2-enoyl-[acp] + H2O (R04535, EC 4.2.1.59). Catalysed by 3-hydroxyacyl-[acyl-carrier-protein] dehydratase: HUW50_00030, fabZ.
(16) trans-Dec-2-enoyl-[acp] <=> Decanoyl-[acp]. Decanoyl-[acp] + NAD+ <=> trans-Dec-2-enoyl-[acp] + NADH + H+ (R04961, EC 1.3.1.9). Catalysed by enoyl-[acyl-carrier protein] reductase I: fabI. Alternatively: Decanoyl-[acp] + NADP+ <=> trans-Dec-2-enoyl-[acp] + NADPH + H+ (R04962, EC 1.3.1.10, 1.3.1.104). Catalysed by enoyl-[acyl-carrier protein] reductase I: fabI; enoyl-[acyl-carrier protein] reductase III: fabL.
(17) Decanoyl-[acp] + Malonyl-[acyl-carrier protein] <=> 3-Oxododecanoyl-[acp]. Decanoyl-[acp] + Malonyl-[acyl-carrier protein] <=> 3-Oxododecanoyl-[acp] + CO2 + Acyl-carrier protein (R04963, EC 2.3.1.179). Catalysed by 3-oxoacyl-[acyl-carrier-protein] synthase II: fabF.
(18) 3-Oxododecanoyl-[acp] <=> (3R)-3-Hydroxydodecanoyl-[acyl-carrier protein]. (3R)-3-Hydroxydodecanoyl-[acyl-carrier protein] + NADP+ <=> 3-Oxododecanoyl-[acp] + NADPH + H+ (R04964, EC 1.1.1.100). Catalysed by 3-oxoacyl-[acyl-carrier protein] reductase: HUW50_02280, HUW50_15145, HUW50_16195, HUW50_16745, HUW50_18340, fabG, HUW50_20130.
(19) (3R)-3-Hydroxydodecanoyl-[acyl-carrier protein] <=> trans-Dodec-2-enoyl-[acp]. (3R)-3-Hydroxydodecanoyl-[acyl-carrier protein] <=> trans-Dodec-2-enoyl-[acp] + H2O (R04965, EC 4.2.1.59). Catalysed by 3-hydroxyacyl-[acyl-carrier-protein] dehydratase: HUW50_00030, fabZ.
(20) trans-Dodec-2-enoyl-[acp] <=> Dodecanoyl-[acyl-carrier protein]. Dodecanoyl-[acyl-carrier protein] + NAD+ <=> trans-Dodec-2-enoyl-[acp] + NADH + H+ (R04724, EC 1.3.1.9). Catalysed by enoyl-[acyl-carrier protein] reductase I: fabI. Alternatively: Dodecanoyl-[acyl-carrier protein] + NADP+ <=> trans-Dodec-2-enoyl-[acp] + NADPH + H+ (R04725, EC 1.3.1.10, 1.3.1.104). Catalysed by enoyl-[acyl-carrier protein] reductase I: fabI; enoyl-[acyl-carrier protein] reductase III: fabL.
(21) Dodecanoyl-[acyl-carrier protein] + Malonyl-[acyl-carrier protein] <=> 3-Oxotetradecanoyl-[acp]. Dodecanoyl-[acyl-carrier protein] + Malonyl-[acyl-carrier protein] <=> 3-Oxotetradecanoyl-[acp] + CO2 + Acyl-carrier protein (R04726, EC 2.3.1.179). Catalysed by 3-oxoacyl-[acyl-carrier-protein] synthase II: fabF.
(22) 3-Oxotetradecanoyl-[acp] <=> (3R)-3-Hydroxytetradecanoyl-[acyl-carrier protein]. (3R)-3-Hydroxytetradecanoyl-[acyl-carrier protein] + NADP+ <=> 3-Oxotetradecanoyl-[acp] + NADPH + H+ (R04566, EC 1.1.1.100). Catalysed by 3-oxoacyl-[acyl-carrier protein] reductase: HUW50_02280, HUW50_15145, HUW50_16195, HUW50_16745, HUW50_18340, fabG, HUW50_20130.
(23) (3R)-3-Hydroxytetradecanoyl-[acyl-carrier protein] <=> trans-Tetradec-2-enoyl-[acp]. (3R)-3-Hydroxytetradecanoyl-[acyl-carrier protein] <=> trans-Tetradec-2-enoyl-[acp] + H2O (R04568, EC 4.2.1.59). Catalysed by 3-hydroxyacyl-[acyl-carrier-protein] dehydratase: HUW50_00030, fabZ.
(24) trans-Tetradec-2-enoyl-[acp] <=> Tetradecanoyl-[acp]. Tetradecanoyl-[acp] + NAD+ <=> trans-Tetradec-2-enoyl-[acp] + NADH + H+ (R04966, EC 1.3.1.9). Catalysed by enoyl-[acyl-carrier protein] reductase I: fabI. Alternatively: Tetradecanoyl-[acp] + NADP+ <=> trans-Tetradec-2-enoyl-[acp] + NADPH + H+ (R04967, EC 1.3.1.10, 1.3.1.104). Catalysed by enoyl-[acyl-carrier protein] reductase I: fabI; enoyl-[acyl-carrier protein] reductase III: fabL.
(25) Tetradecanoyl-[acp] + Malonyl-[acyl-carrier protein] <=> 3-Oxohexadecanoyl-[acp]. Tetradecanoyl-[acp] + Malonyl-[acyl-carrier protein] <=> 3-Oxohexadecanoyl-[acp] + CO2 + Acyl-carrier protein (R04968, EC 2.3.1.179). Catalysed by 3-oxoacyl-[acyl-carrier-protein] synthase II: fabF.
(26) 3-Oxohexadecanoyl-[acp] <=> (3R)-3-Hydroxypalmitoyl-[acyl-carrier protein]. (3R)-3-Hydroxypalmitoyl-[acyl-carrier protein] + NADP+ <=> 3-Oxohexadecanoyl-[acp] + NADPH + H+ (R04543, EC 1.1.1.100). Catalysed by 3-oxoacyl-[acyl-carrier protein] reductase: HUW50_02280, HUW50_15145, HUW50_16195, HUW50_16745, HUW50_18340, fabG, HUW50_20130.
(27) (3R)-3-Hydroxypalmitoyl-[acyl-carrier protein] <=> trans-Hexadec-2-enoyl-[acp]. (3R)-3-Hydroxypalmitoyl-[acyl-carrier protein] <=> trans-Hexadec-2-enoyl-[acp] + H2O (R04544, EC 4.2.1.59). Catalysed by 3-hydroxyacyl-[acyl-carrier-protein] dehydratase: HUW50_00030, fabZ.
(28) trans-Hexadec-2-enoyl-[acp] <=> Hexadecanoyl-[acp]. Hexadecanoyl-[acp] + NAD+ <=> trans-Hexadec-2-enoyl-[acp] + NADH + H+ (R04969, EC 1.3.1.9). Catalysed by enoyl-[acyl-carrier protein] reductase I: fabI. Alternatively: Hexadecanoyl-[acp] + NADP+ <=> trans-Hexadec-2-enoyl-[acp] + NADPH + H+ (R04970, EC 1.3.1.10, 1.3.1.104). Catalysed by enoyl-[acyl-carrier protein] reductase I: fabI; enoyl-[acyl-carrier protein] reductase III: fabL.

Citrate cycle (TCA cycle, Krebs cycle) (module M00009, complete in this genome)
(1) Acetyl-CoA + Oxaloacetate <=> Citrate. Citrate + CoA <=> Acetyl-CoA + H2O + Oxaloacetate (R00351, EC 2.3.3.1, 2.3.3.5). Catalysed by citrate synthase: citZ (HUW50_02180).
(2) Citrate <=> Isocitrate. Citrate <=> cis-Aconitate + H2O (R01325, EC 4.2.1.3). Catalysed by aconitate hydratase: acnA (HUW50_21030). Then: Isocitrate <=> cis-Aconitate + H2O (R01900, EC 4.2.1.3). Catalysed by aconitate hydratase: acnA. Alternatively: Citrate <=> Isocitrate (R01324, EC 4.2.1.3). Catalysed by aconitate hydratase: acnA.
(3) Isocitrate <=> 2-Oxoglutarate. Isocitrate + NADP+ <=> Oxalosuccinate + NADPH + H+ (R01899, EC 1.1.1.42). Catalysed by isocitrate dehydrogenase: icd (HUW50_02175). Then: Oxalosuccinate <=> 2-Oxoglutarate + CO2 (R00268, EC 1.1.1.42). Catalysed by isocitrate dehydrogenase: icd. Alternatively: Isocitrate + NADP+ <=> 2-Oxoglutarate + CO2 + NADPH + H+ (R00267, EC 1.1.1.42). Catalysed by isocitrate dehydrogenase: icd.
(4) 2-Oxoglutarate + Enzyme N6-(lipoyl)lysine => [Dihydrolipoyllysine-residue succinyltransferase] S-succinyldihydrolipoyllysine. 2-Oxoglutarate + Thiamin diphosphate <=> 3-Carboxy-1-hydroxypropyl-ThPP + CO2 (R00621, EC 1.2.4.2). Catalysed by 2-oxoglutarate dehydrogenase E1 component: sucA (HUW50_25480). Then: 3-Carboxy-1-hydroxypropyl-ThPP + Enzyme N6-(lipoyl)lysine <=> [Dihydrolipoyllysine-residue succinyltransferase] S-succinyldihydrolipoyllysine + Thiamin diphosphate (R03316, EC 1.2.4.2). Catalysed by 2-oxoglutarate dehydrogenase E1 component: sucA. Alternatively: 2-Oxoglutarate + Enzyme N6-(lipoyl)lysine <=> [Dihydrolipoyllysine-residue succinyltransferase] S-succinyldihydrolipoyllysine + CO2 (R01700, EC 1.2.4.2). Catalysed by 2-oxoglutarate dehydrogenase E1 component: sucA.
(5) [Dihydrolipoyllysine-residue succinyltransferase] S-succinyldihydrolipoyllysine => Succinyl-CoA + Enzyme N6-(dihydrolipoyl)lysine. Succinyl-CoA + Enzyme N6-(dihydrolipoyl)lysine <=> CoA + [Dihydrolipoyllysine-residue succinyltransferase] S-succinyldihydrolipoyllysine (R02570, EC 2.3.1.61). Catalysed by 2-oxoglutarate dehydrogenase E2 component (dihydrolipoamide succinyltransferase): odhB (HUW50_25475).
(6) Enzyme N6-(dihydrolipoyl)lysine <=> Enzyme N6-(lipoyl)lysine. Enzyme N6-(dihydrolipoyl)lysine + NAD+ <=> Enzyme N6-(lipoyl)lysine + NADH + H+ (R07618, EC 1.8.1.4). Catalysed by dihydrolipoyl dehydrogenase: lpdA (HUW50_00170), lpdA (HUW50_18940).
Alternative to steps 4-5: 2-Oxoglutarate <=> Succinyl-CoA. 2 Reduced ferredoxin + Succinyl-CoA + CO2 + 2 H+ <=> 2 Oxidized ferredoxin + 2-Oxoglutarate + CoA (R01197, EC 1.2.7.11, 1.2.7.3). Catalysed by 2-oxoglutarate/2-oxoacid ferredoxin oxidoreductase subunit alpha: HUW50_20185; 2-oxoglutarate/2-oxoacid ferredoxin oxidoreductase subunit beta: HUW50_20190.
(7) Succinyl-CoA <=> Succinate. ATP + Succinate + CoA <=> ADP + Orthophosphate + Succinyl-CoA (R00405, EC 6.2.1.5). Catalysed by succinyl-CoA synthetase alpha subunit: sucD (HUW50_19725); succinyl-CoA synthetase beta subunit: sucC (HUW50_19720).
(8) Succinate <=> Fumarate. Quinone + Succinate <=> Hydroquinone + Fumarate (R02164, EC 1.3.5.1). Catalysed by succinate dehydrogenase flavoprotein subunit: sdhA (HUW50_01935); succinate dehydrogenase iron-sulfur subunit: sdhB (HUW50_01930); succinate dehydrogenase cytochrome b subunit: HUW50_01940.
(9) Fumarate <=> (S)-Malate. (S)-Malate <=> Fumarate + H2O (R01082, EC 4.2.1.2). Catalysed by fumarate hydratase, class I: HUW50_11800; fumarate hydratase, class II: fumC (HUW50_05055).
(10) (S)-Malate <=> Oxaloacetate. (S)-Malate + NAD+ <=> Oxaloacetate + NADH + H+ (R00342, EC 1.1.1.37). Catalysed by malate dehydrogenase: mdh (HUW50_02170). Alternatively: (S)-Malate + Quinone <=> Oxaloacetate + Hydroquinone (R00361, EC 1.1.5.4). Catalysed by malate dehydrogenase (quinone): HUW50_21415.

Tetrahydrofolate biosynthesis, GTP => THF (module M00126, complete in this genome)
(1) GTP <=> Formamidopyrimidine nucleoside triphosphate. GTP + H2O <=> Formamidopyrimidine nucleoside triphosphate (R00428, EC 3.5.4.16). Catalysed by GTP cyclohydrolase IA: folE (HUW50_26330); GTP cyclohydrolase IB: HUW50_02845.
(2) Formamidopyrimidine nucleoside triphosphate <=> 2,5-Diaminopyrimidine nucleoside triphosphate. Formamidopyrimidine nucleoside triphosphate + H2O <=> 2,5-Diaminopyrimidine nucleoside triphosphate + Formate (R05046, EC 3.5.4.16). Catalysed by GTP cyclohydrolase IA: folE; GTP cyclohydrolase IB: HUW50_02845.
(3) 2,5-Diaminopyrimidine nucleoside triphosphate <=> 2,5-Diamino-6-(5'-triphosphoryl-3',4'-trihydroxy-2'-oxopentyl)-amino-4-oxopyrimidine (R05048, EC 3.5.4.16). Catalysed by GTP cyclohydrolase IA: folE; GTP cyclohydrolase IB: HUW50_02845.
(4) 2,5-Diamino-6-(5'-triphosphoryl-3',4'-trihydroxy-2'-oxopentyl)-amino-4-oxopyrimidine <=> 7,8-Dihydroneopterin 3'-triphosphate. 7,8-Dihydroneopterin 3'-triphosphate + H2O <=> 2,5-Diamino-6-(5'-triphosphoryl-3',4'-trihydroxy-2'-oxopentyl)-amino-4-oxopyrimidine (R04639, EC 3.5.4.16). Catalysed by GTP cyclohydrolase IA: folE; GTP cyclohydrolase IB: HUW50_02845.
(5) 7,8-Dihydroneopterin 3'-triphosphate <=> Dihydroneopterin phosphate. Reaction R04638. No gene is listed for this step.
(6) Dihydroneopterin phosphate <=> 7,8-Dihydroneopterin. Reaction R04621. No gene is listed for this step.
Alternative to steps 5-6: 7,8-Dihydroneopterin 3'-triphosphate <=> 7,8-Dihydroneopterin. 7,8-Dihydroneopterin 3'-triphosphate + 3 H2O <=> 7,8-Dihydroneopterin + 3 Orthophosphate (R04620, EC 3.1.3.1). Catalysed by alkaline phosphatase: HUW50_07985; alkaline phosphatase D: HUW50_14905, HUW50_14930, HUW50_23975.
(7) 7,8-Dihydroneopterin <=> 6-(Hydroxymethyl)-7,8-dihydropterin. 7,8-Dihydroneopterin <=> Glycolaldehyde + 6-(Hydroxymethyl)-7,8-dihydropterin (R03504, EC 4.1.2.25). Catalysed by 7,8-dihydroneopterin aldolase/epimerase/oxygenase: folB (HUW50_09645).
(8) 6-(Hydroxymethyl)-7,8-dihydropterin <=> 6-Hydroxymethyl-7,8-dihydropterin diphosphate. ATP + 6-(Hydroxymethyl)-7,8-dihydropterin <=> AMP + 6-Hydroxymethyl-7,8-dihydropterin diphosphate (R03503, EC 2.7.6.3). Catalysed by 2-amino-4-hydroxy-6-hydroxymethyldihydropteridine diphosphokinase: folK (HUW50_09650).
(9) From the product of step 7: 6-(Hydroxymethyl)-7,8-dihydropterin <=> Dihydropteroate. 6-(Hydroxymethyl)-7,8-dihydropterin + 4-Aminobenzoate <=> Dihydropteroate + H2O (R03066, EC 2.5.1.15). Catalysed by dihydropteroate synthase: folP (HUW50_09640).
(10) From the product of step 8: 6-Hydroxymethyl-7,8-dihydropterin diphosphate <=> Dihydropteroate. 6-Hydroxymethyl-7,8-dihydropterin diphosphate + 4-Aminobenzoate <=> Diphosphate + Dihydropteroate (R03067, EC 2.5.1.15). Catalysed by dihydropteroate synthase: folP.
(11) Dihydropteroate <=> Dihydrofolate. ATP + Dihydropteroate + L-Glutamate <=> ADP + Orthophosphate + Dihydrofolate (R02237, EC 6.3.2.12, 6.3.2.17). Catalysed by dihydrofolate synthase / folylpolyglutamate synthase: HUW50_01765.
(12) Dihydrofolate <=> Tetrahydrofolate. Tetrahydrofolate + NAD+ <=> Dihydrofolate + NADH + H+ (R00936, EC 1.5.1.3). Catalysed by dihydrofolate reductase: HUW50_25755. Alternatively: Tetrahydrofolate + NADP+ <=> Dihydrofolate + NADPH + H+ (R00939, EC 1.5.1.3). Catalysed by dihydrofolate reductase: HUW50_25755.

De novo purine biosynthesis, PRPP + glutamine => IMP (module M00048, complete in this genome)
(1) 5-Phospho-alpha-D-ribose 1-diphosphate + L-Glutamine <=> 5-Phosphoribosylamine. 5-Phosphoribosylamine + Diphosphate + L-Glutamate <=> L-Glutamine + 5-Phospho-alpha-D-ribose 1-diphosphate + H2O (R01072, EC 2.4.2.14). Catalysed by amidophosphoribosyltransferase: HUW50_11000.
(2) 5-Phosphoribosylamine <=> 5'-Phosphoribosylglycinamide. ATP + 5-Phosphoribosylamine + Glycine <=> ADP + Orthophosphate + 5'-Phosphoribosylglycinamide (R04144, EC 6.3.4.13). Catalysed by phosphoribosylamine---glycine ligase: purD (HUW50_11020).
(3) 5'-Phosphoribosylglycinamide <=> 5'-Phosphoribosyl-N-formylglycinamide. 10-Formyltetrahydrofolate + 5'-Phosphoribosylglycinamide <=> Tetrahydrofolate + 5'-Phosphoribosyl-N-formylglycinamide (R04325, EC 2.1.2.2). Catalysed by phosphoribosylglycinamide formyltransferase 1: purN (HUW50_11010). Alternatively: Formate + ATP + 5'-Phosphoribosylglycinamide <=> ADP + Orthophosphate + 5'-Phosphoribosyl-N-formylglycinamide (R06974, EC 6.3.1.21). Catalysed by phosphoribosylglycinamide formyltransferase 2: purT (HUW50_24330).
(4) 5'-Phosphoribosyl-N-formylglycinamide <=> 2-(Formamido)-N1-(5'-phosphoribosyl)acetamidine. ATP + 5'-Phosphoribosyl-N-formylglycinamide + L-Glutamine + H2O <=> ADP + Orthophosphate + 2-(Formamido)-N1-(5'-phosphoribosyl)acetamidine + L-Glutamate (R04463, EC 6.3.5.3). Catalysed by phosphoribosylformylglycinamidine synthase subunit PurS: purS (HUW50_10985); phosphoribosylformylglycinamidine synthase subunit PurQ / glutaminase: purQ (HUW50_10990); phosphoribosylformylglycinamidine synthase subunit PurL: purL (HUW50_10995).
(5) 2-(Formamido)-N1-(5'-phosphoribosyl)acetamidine <=> Aminoimidazole ribotide. ATP + 2-(Formamido)-N1-(5'-phosphoribosyl)acetamidine <=> ADP + Orthophosphate + Aminoimidazole ribotide (R04208, EC 6.3.3.1). Catalysed by phosphoribosylformylglycinamidine cyclo-ligase: HUW50_11005.
(6) Aminoimidazole ribotide <=> 5-Carboxyamino-1-(5-phospho-D-ribosyl)imidazole. ATP + Aminoimidazole ribotide + HCO3- <=> ADP + Orthophosphate + 5-Carboxyamino-1-(5-phospho-D-ribosyl)imidazole (R07404, EC 6.3.4.18). Catalysed by 5-(carboxyamino)imidazole ribonucleotide synthase: purK (HUW50_10970).
(7) 5-Carboxyamino-1-(5-phospho-D-ribosyl)imidazole <=> 1-(5-Phospho-D-ribosyl)-5-amino-4-imidazolecarboxylate (R07405, EC 5.4.99.18). Catalysed by 5-(carboxyamino)imidazole ribonucleotide mutase: purE (HUW50_10965).
(8) 1-(5-Phospho-D-ribosyl)-5-amino-4-imidazolecarboxylate <=> 1-(5'-Phosphoribosyl)-5-amino-4-(N-succinocarboxamide)-imidazole. ATP + 1-(5-Phospho-D-ribosyl)-5-amino-4-imidazolecarboxylate + L-Aspartate <=> ADP + Orthophosphate + 1-(5'-Phosphoribosyl)-5-amino-4-(N-succinocarboxamide)-imidazole (R04591, EC 6.3.2.6). Catalysed by phosphoribosylaminoimidazole-succinocarboxamide synthase: HUW50_10980.
(9) 1-(5'-Phosphoribosyl)-5-amino-4-(N-succinocarboxamide)-imidazole <=> 1-(5'-Phosphoribosyl)-5-amino-4-imidazolecarboxamide. 1-(5'-Phosphoribosyl)-5-amino-4-(N-succinocarboxamide)-imidazole <=> Fumarate + 1-(5'-Phosphoribosyl)-5-amino-4-imidazolecarboxamide (R04559, EC 4.3.2.2). Catalysed by adenylosuccinate lyase: purB (HUW50_10975).
(10) 1-(5'-Phosphoribosyl)-5-amino-4-imidazolecarboxamide <=> 1-(5'-Phosphoribosyl)-5-formamido-4-imidazolecarboxamide. 10-Formyltetrahydrofolate + 1-(5'-Phosphoribosyl)-5-amino-4-imidazolecarboxamide <=> Tetrahydrofolate + 1-(5'-Phosphoribosyl)-5-formamido-4-imidazolecarboxamide (R04560, EC 2.1.2.3). Catalysed by phosphoribosylaminoimidazolecarboxamide formyltransferase / IMP cyclohydrolase: purH (HUW50_11015).
(11) 1-(5'-Phosphoribosyl)-5-formamido-4-imidazolecarboxamide <=> IMP. IMP + H2O <=> 1-(5'-Phosphoribosyl)-5-formamido-4-imidazolecarboxamide (R01127, EC 3.5.4.10). Catalysed by phosphoribosylaminoimidazolecarboxamide formyltransferase / IMP cyclohydrolase: purH.

Valine/isoleucine biosynthesis, pyruvate => valine / 2-oxobutanoate => isoleucine (module M00019, complete in this genome)
(1) Pyruvate <=> (S)-2-Acetolactate. (S)-2-Acetolactate + CO2 <=> 2 Pyruvate (R00226, EC 2.2.1.6). Catalysed by acetolactate synthase I/II/III large subunit: ilvB (HUW50_01880), HUW50_05540, HUW50_17865; acetolactate synthase I/III small subunit: ilvN (HUW50_01875).
(2) (S)-2-Acetolactate <=> 3-Hydroxy-3-methyl-2-oxobutanoic acid (R05071, EC 1.1.1.86). Catalysed by ketol-acid reductoisomerase: ilvC (HUW50_01870).
(3) 3-Hydroxy-3-methyl-2-oxobutanoic acid => (R)-2,3-Dihydroxy-3-methylbutanoate. (R)-2,3-Dihydroxy-3-methylbutanoate + NADP+ <=> 3-Hydroxy-3-methyl-2-oxobutanoic acid + NADPH + H+ (R04440, EC 1.1.1.86). Catalysed by ketol-acid reductoisomerase: ilvC.
Alternative to steps 2-3: (S)-2-Acetolactate => (R)-2,3-Dihydroxy-3-methylbutanoate. (R)-2,3-Dihydroxy-3-methylbutanoate + NADP+ <=> (S)-2-Acetolactate + NADPH + H+ (R04439, EC 1.1.1.86). Catalysed by ketol-acid reductoisomerase: ilvC.
(4) (R)-2,3-Dihydroxy-3-methylbutanoate <=> 3-Methyl-2-oxobutanoic acid. (R)-2,3-Dihydroxy-3-methylbutanoate <=> 3-Methyl-2-oxobutanoic acid + H2O (R04441, EC 4.2.1.9). Catalysed by dihydroxy-acid dehydratase: HUW50_16290, ilvD (HUW50_23945).
(5) 3-Methyl-2-oxobutanoic acid <=> L-Valine. L-Valine + 2-Oxoglutarate <=> 3-Methyl-2-oxobutanoic acid + L-Glutamate (R01214, EC 2.6.1.42). Catalysed by branched-chain amino acid aminotransferase: HUW50_25030.
(6) New starting compound: 2-Oxobutanoate <=> (S)-2-Aceto-2-hydroxybutanoate. Pyruvate + 2-Oxobutanoate <=> (S)-2-Aceto-2-hydroxybutanoate + CO2 (R08648, EC 2.2.1.6). Catalysed by acetolactate synthase I/II/III large subunit: ilvB, HUW50_05540, HUW50_17865; acetolactate synthase I/III small subunit: ilvN.
(7) (S)-2-Aceto-2-hydroxybutanoate <=> (R)-3-Hydroxy-3-methyl-2-oxopentanoate (R05069, EC 1.1.1.86). Catalysed by ketol-acid reductoisomerase: ilvC.
(8) (R)-3-Hydroxy-3-methyl-2-oxopentanoate => (R)-2,3-Dihydroxy-3-methylpentanoate. (R)-2,3-Dihydroxy-3-methylpentanoate + NADP+ <=> (R)-3-Hydroxy-3-methyl-2-oxopentanoate + NADPH + H+ (R05068, EC 1.1.1.86). Catalysed by ketol-acid reductoisomerase: ilvC.
(9) (R)-2,3-Dihydroxy-3-methylpentanoate <=> (S)-3-Methyl-2-oxopentanoic acid. (R)-2,3-Dihydroxy-3-methylpentanoate <=> (S)-3-Methyl-2-oxopentanoic acid + H2O (R05070, EC 4.2.1.9). Catalysed by dihydroxy-acid dehydratase: HUW50_16290, ilvD.
(10) (S)-3-Methyl-2-oxopentanoic acid <=> L-Isoleucine. L-Isoleucine + 2-Oxoglutarate <=> (S)-3-Methyl-2-oxopentanoic acid + L-Glutamate (R02199, EC 2.6.1.42). Catalysed by branched-chain amino acid aminotransferase: HUW50_25030.

Methionine salvage pathway (module M00034, complete in this genome)
(1) L-Methionine <=> S-Adenosyl-L-methionine. Orthophosphate + Diphosphate + S-Adenosyl-L-methionine <=> ATP + L-Methionine + H2O (R00177, EC 2.5.1.6). Catalysed by S-adenosylmethionine synthetase: HUW50_02775.
(2) S-Adenosyl-L-methionine <=> S-Adenosylmethioninamine. S-Adenosyl-L-methionine + H+ <=> S-Adenosylmethioninamine + CO2 (R00178, EC 4.1.1.50). Catalysed by S-adenosylmethionine decarboxylase: HUW50_02115, speD (HUW50_24710).
(3) S-Adenosylmethioninamine <=> 5'-Methylthioadenosine. S-Adenosylmethioninamine + Putrescine <=> 5'-Methylthioadenosine + Spermidine (R01920, EC 2.5.1.16). Catalysed by spermidine synthase: HUW50_06910, speE (HUW50_08170), speE (HUW50_16385).
(4) 5'-Methylthioadenosine <=> 5-Methylthio-D-ribose. 5'-Methylthioadenosine + H2O <=> Adenine + 5-Methylthio-D-ribose (R01401, EC 3.2.2.9). Catalysed by adenosylhomocysteine nucleosidase: mtnN (HUW50_01360).
(5) 5-Methylthio-D-ribose <=> S-Methyl-5-thio-D-ribose 1-phosphate. ATP + 5-Methylthio-D-ribose <=> ADP + S-Methyl-5-thio-D-ribose 1-phosphate (R04143, EC 2.7.1.100). Catalysed by 5-methylthioribose kinase: HUW50_18070.
Alternative to steps 4-5: 5'-Methylthioadenosine <=> S-Methyl-5-thio-D-ribose 1-phosphate. 5'-Methylthioadenosine + Orthophosphate <=> Adenine + S-Methyl-5-thio-D-ribose 1-phosphate (R01402, EC 2.4.2.28). Catalysed by purine-nucleoside/S-methyl-5'-thioadenosine phosphorylase / adenosine deaminase: pgeF (HUW50_19355).
(6) S-Methyl-5-thio-D-ribose 1-phosphate <=> S-Methyl-5-thio-D-ribulose 1-phosphate (R04420, EC 5.3.1.23). Catalysed by methylthioribose-1-phosphate isomerase: mtnA (HUW50_18065).
(7) S-Methyl-5-thio-D-ribulose 1-phosphate <=> 2,3-Diketo-5-methylthiopentyl-1-phosphate. S-Methyl-5-thio-D-ribulose 1-phosphate <=> 2,3-Diketo-5-methylthiopentyl-1-phosphate + H2O (R07392, EC 4.2.1.109). Catalysed by methylthioribulose-1-phosphate dehydratase: HUW50_18095.
(8) 2,3-Diketo-5-methylthiopentyl-1-phosphate <=> 2-Hydroxy-3-keto-5-methylthiopentenyl-1-phosphate (R07393, EC 5.3.2.5). Catalysed by 2,3-diketo-5-methylthiopentyl-1-phosphate enolase: mtnW (HUW50_18085).
(9) 2-Hydroxy-3-keto-5-methylthiopentenyl-1-phosphate <=> 1,2-Dihydroxy-5-(methylthio)pent-1-en-3-one. 2-Hydroxy-3-keto-5-methylthiopentenyl-1-phosphate + H2O <=> 1,2-Dihydroxy-5-(methylthio)pent-1-en-3-one + Orthophosphate (R07394, EC 3.1.3.87). Catalysed by 2-hydroxy-3-keto-5-methylthiopentenyl-1-phosphate phosphatase: mtnX (HUW50_18090).
(10) 1,2-Dihydroxy-5-(methylthio)pent-1-en-3-one <=> 4-Methylthio-2-oxobutanoic acid. 1,2-Dihydroxy-5-(methylthio)pent-1-en-3-one + Oxygen <=> 4-Methylthio-2-oxobutanoic acid + Formate (R07364, EC 1.13.11.54). Catalysed by 1,2-dihydroxy-3-keto-5-methylthiopentene dioxygenase: HUW50_18100.
(11) 4-Methylthio-2-oxobutanoic acid => L-Methionine. L-Glutamine + 4-Methylthio-2-oxobutanoic acid <=> 2-Oxoglutaramate + L-Methionine (R12507, EC 2.6.1.117). Catalysed by L-glutamine---4-(methylsulfanyl)-2-oxobutanoate aminotransferase: HUW50_18080.

Glycolysis (Embden-Meyerhof pathway), glucose => pyruvate (module M00001, complete in this genome)
(1) alpha-D-Glucose <=> alpha-D-Glucose 6-phosphate. ATP + alpha-D-Glucose <=> ADP + alpha-D-Glucose 6-phosphate (R01786, EC 2.7.1.2). Catalysed by glucokinase: HUW50_00875, HUW50_07645.
(2) alpha-D-Glucose 6-phosphate <=> D-Fructose 6-phosphate (R13199, EC 5.3.1.9). Catalysed by glucose-6-phosphate isomerase: HUW50_04340.
(3) D-Fructose 6-phosphate <=> D-Fructose 1,6-bisphosphate. ATP + D-Fructose 6-phosphate <=> ADP + D-Fructose 1,6-bisphosphate (R00756, EC 2.7.1.11). Catalysed by 6-phosphofructokinase 1: pfkA (HUW50_02205), HUW50_05165, pfkA (HUW50_18285).
(4) D-Fructose 1,6-bisphosphate <=> Glycerone phosphate + D-Glyceraldehyde 3-phosphate (R01068, EC 4.1.2.13). Catalysed by fructose-bisphosphate aldolase, class II: HUW50_05645, HUW50_08060; fructose-bisphosphate aldolase, class I: HUW50_13310; fructose-bisphosphate aldolase / 2-amino-3,7-dideoxy-D-threo-hept-6-ulosonate synthase: HUW50_25365.
(5) Glycerone phosphate <=> D-Glyceraldehyde 3-phosphate. D-Glyceraldehyde 3-phosphate <=> Glycerone phosphate (R01015, EC 5.3.1.1). Catalysed by triosephosphate isomerase (TIM): HUW50_05905.
